One subsystem of model_Cauris2020 (icakin/Candidas), a genome-scale metabolic model of an organism or community that the file does not name: 7 reactions and 5 genes.

- C01209_Malonyl-[acyl-carrier protein] + C19673_Malonyl-[acp] methyl ester <=> C00229_Acyl-carrier protein + C20372_3-Ketoglutaryl-[acp] methyl ester + C00011 in the cytoplasmic. Malonyl-[acp] methyl ester + Malonyl-[acyl-carrier protein] <=> 3-Ketoglutaryl-[acp] methyl ester + CO2 + Acyl-carrier protein (EC 2.3.1.179, 2.3.1.41), encoded by XP_025337364.1.
- C20375_Glutaryl-[acp] methyl ester + C01209_Malonyl-[acyl-carrier protein] <=> C00229_Acyl-carrier protein + C20376_3-Ketopimeloyl-[acp] methyl ester + C00011 in the cytoplasmic. Glutaryl-[acp] methyl ester + Malonyl-[acyl-carrier protein] <=> 3-Ketopimeloyl-[acp] methyl ester + CO2 + Acyl-carrier protein (EC 2.3.1.179, 2.3.1.41), encoded by XP_025337364.1.
- C00005_NADPH + C20376_3-Ketopimeloyl-[acp] methyl ester + C00080_H+ <=> C20377_3-Hydroxypimeloyl-[acp] methyl ester + C00006_NADP+ in the cytoplasmic. 3-Ketopimeloyl-[acp] methyl ester + NADPH + H+ <=> 3-Hydroxypimeloyl-[acp] methyl ester + NADP+ (EC 1.1.1.100), encoded by XP_025338697.1.
- C00005_NADPH + C20372_3-Ketoglutaryl-[acp] methyl ester + C00080_H+ <=> C20373_3-Hydroxyglutaryl-[acp] methyl ester + C00006_NADP+ in the cytoplasmic. 3-Ketoglutaryl-[acp] methyl ester + NADPH + H+ <=> 3-Hydroxyglutaryl-[acp] methyl ester + NADP+ (EC 1.14.13.228), encoded by XP_025338697.1.
- C20373_3-Hydroxyglutaryl-[acp] methyl ester <=> C20374_Enoylglutaryl-[acp] methyl ester + C00001 in the cytoplasmic. 3-Hydroxyglutaryl-[acp] methyl ester <=> Enoylglutaryl-[acp] methyl ester + H2O (EC 4.2.1.59), encoded by XP_025336561.1 or XP_025338209.1 or XP_025338697.1.
- C20377_3-Hydroxypimeloyl-[acp] methyl ester <=> C20378_Enoylpimeloyl-[acp] methyl ester + C00001 in the cytoplasmic. 3-Hydroxypimeloyl-[acp] methyl ester <=> Enoylpimeloyl-[acp] methyl ester + H2O (EC 4.2.1.59), encoded by XP_025336561.1 or XP_025338209.1 or XP_025338697.1.
- C05921_Biotinyl-5'-AMP + C00013_Diphosphate => C00120_Biotin + C00002_ATP in the cytoplasmic. Diphosphate + Biotinyl-5'-AMP => ATP + Biotin (EC 6.3.4.11, 6.3.4.10, 6.3.4.15, 6.2.1.11, 6.3.4.9), encoded by XP_025334512.1.

Subsystem: Biotin metabolism